Xylan Metabolism in an organism or community that the file does not name
Subsystem of SRR9274674.asm1 (Gibbons-Lab/2021_microbiome_course_data), a genome-scale metabolic model of an organism or community that the file does not name. It holds 4 reactions and 2 genes.
The model file names no subsystems; reactions are grouped by the subsystem or pathway that their identifiers have in BiGG, VMH, KEGG or MetaCyc, so a group may be only a fragment of its pathway.

- H2O + Xylan (4 backbone units, 1 glcur side chain) <=> D-Glucuronate + Xylotetraose in the cytosol. Alpha-glucuronidase, de-branching xylan, no gene assigned.
- 3 H2O + Xylotetraose <=> 4 D-Xylose in the cytosol. Exo-xylosidase, encoded by k141_58_14 or k141_83_71.
- 2 H2O + Xylotriose <=> 3 D-Xylose in the cytosol. Exo-xylosidase, encoded by k141_58_14 or k141_83_71.
- H2O + Xylobiose <=> 2 D-Xylose in the cytosol. Exo-xylosidase, encoded by k141_58_14 or k141_83_71.